One subsystem of 160 (SBRG/bigg_models), a genome-scale metabolic model of an organism or community that the file does not name: 10 reactions and 12 genes.

1. Alanine racemase, EC 5.1.1.1
   L-Alanine ⇌ D-Alanine  (cytosol)
   Genes: SBO_4064

2. D-Amino acid dehydrogenase, EC 1.4.99.1
   H2O + Flavin adenine dinucleotide oxidized + D-Alanine → Flavin adenine dinucleotide reduced + Pyruvate + Ammonium  (cytosol)
   Genes: SBO_1883

3. L-alanine transaminase, EC 2.6.1.2
   2-Oxoglutarate + L-Alanine ⇌ L-Glutamate + Pyruvate  (cytosol)
   Genes: SBO_2323 or SBO_2405

4. Aspartate transaminase, EC 2.6.1.1
   2-Oxoglutarate + L-Aspartate ⇌ L-Glutamate + Oxaloacetate  (cytosol)
   Genes: SBO_2219

5. L-asparaginase, EC 3.5.1.1, 3.5.1.38, 3.5.5.4
   H2O + L-Asparagine → L-Aspartate + Ammonium  (periplasm)
   Genes: SBO_3033

6. VPAMT
   L-Alanine + 3-Methyl-2-oxobutanoate → L-Valine + Pyruvate  (cytosol)
   Genes: SBO_3580

7. L-asparaginase, EC 3.5.1.1, 3.5.1.38, 3.5.5.4
   L-Asparagine + H2O → Ammonium + L-Aspartate  (cytosol)
   Genes: SBO_1320 or SBO_0718

8. Asparagine synthase (glutamine-hydrolysing), EC 6.3.5.4
   H2O + L-Glutamine + ATP + L-Aspartate → AMP + L-Glutamate + Diphosphate + L-Asparagine + H+  (cytosol)
   Genes: SBO_0536

9. Asparagine synthetase, EC 6.3.1.1, 6.3.5.4
   Ammonium + L-Aspartate + ATP → AMP + L-Asparagine + Diphosphate + H+  (cytosol)
   Genes: SBO_3743

10. L-aspartase, EC 4.3.1.1
   L-Aspartate → Ammonium + Fumarate  (cytosol)
   Genes: SBO_4317

Subsystem: Alanine and Aspartate Metabolism